S1SBMLmodel (Benjamin-Reyes-S/MitoCore-curation-workflow): Glycine cleavage system (GCS)
Organism: Homo sapiens
8 reactions and 4 genes.

1. GCCam Glycine + Lipoylprotein --> S-Aminomethyldihydrolipoylprotein + CO2, EC 1.4.4.2
   H [mitochondrion] + Glycine [mitochondrion] + Lipoylprotein [mitochondrion] + 0.948906 prot_pool pseudometabolite for unmeasured proteins [autoPACMEN] -> CO2 [mitochondrion] + S-Aminomethyldihydrolipoylprotein [mitochondrion] + arm reaction metabolite for splitting of GCCam forward [sMOMENT]
   Genes: GLDC

2. GCCam Glycine + Lipoylprotein --> S-Aminomethyldihydrolipoylprotein + CO2, EC 1.4.4.2
   CO2 [mitochondrion] + S-Aminomethyldihydrolipoylprotein [mitochondrion] + 0.948906 prot_pool pseudometabolite for unmeasured proteins [autoPACMEN] -> H [mitochondrion] + Glycine [mitochondrion] + Lipoylprotein [mitochondrion] + arm reaction metabolite for splitting of GCCam [sMOMENT]
   Genes: GLDC

3. GCCam Glycine + Lipoylprotein --> S-Aminomethyldihydrolipoylprotein + CO2, EC 1.4.4.2
   H [mitochondrion] + Glycine [mitochondrion] + Lipoylprotein [mitochondrion] + 0.00841751 Pseudo-metabolite of protein ENSG00000140905 [sMOMENT] + 0.00841751 Pseudo-metabolite of protein ENSG00000145020 [sMOMENT] + 0.52888 prot_pool pseudometabolite for unmeasured proteins [autoPACMEN] -> CO2 [mitochondrion] + S-Aminomethyldihydrolipoylprotein [mitochondrion] + arm reaction metabolite for splitting of GCCam forward [sMOMENT]
   Genes: GCSH and AMT

4. GCCam Glycine + Lipoylprotein --> S-Aminomethyldihydrolipoylprotein + CO2, EC 1.4.4.2
   CO2 [mitochondrion] + S-Aminomethyldihydrolipoylprotein [mitochondrion] + 0.00841751 Pseudo-metabolite of protein ENSG00000140905 [sMOMENT] + 0.00841751 Pseudo-metabolite of protein ENSG00000145020 [sMOMENT] + 0.52888 prot_pool pseudometabolite for unmeasured proteins [autoPACMEN] -> H [mitochondrion] + Glycine [mitochondrion] + Lipoylprotein [mitochondrion] + arm reaction metabolite for splitting of GCCam [sMOMENT]
   Genes: GCSH and AMT

5. GCCcm Dihydrolipoylprotein + NAD+ --> Lipoylprotein + NADH + H+, EC 1.8.1.4
   H [mitochondrion] + NADH [mitochondrion] + Lipoylprotein [mitochondrion] + 5.35217e-07 Pseudo-metabolite of protein ENSG00000091140 [sMOMENT] + 2.89965e-05 prot_pool pseudometabolite for unmeasured proteins [autoPACMEN] -> NAD [mitochondrion] + Dihydrolipoylprotein [mitochondrion]
   Genes: DLD

6. GCCbim S-Aminomethyldihydrolipoylprotein + Tetrahydrofolate --> Dihydrolipoylprotein + 5,10-Methylenetetrahydrofolate + Ammonia, EC 2.1.2.10
   Ammonia [mitochondrion] + 5,10-Methylenetetrahydrofolate [mitochondrion] + Dihydrolipoylprotein [mitochondrion] + 1.69377e-05 Pseudo-metabolite of protein ENSG00000145020 [sMOMENT] + 0.000744343 prot_pool pseudometabolite for unmeasured proteins [autoPACMEN] -> Tetrahydrofolate [mitochondrion] + S-Aminomethyldihydrolipoylprotein [mitochondrion]
   Genes: AMT

7. GCCbim S-Aminomethyldihydrolipoylprotein + Tetrahydrofolate --> Dihydrolipoylprotein + 5,10-Methylenetetrahydrofolate + Ammonia, EC 2.1.2.10
   Tetrahydrofolate [mitochondrion] + S-Aminomethyldihydrolipoylprotein [mitochondrion] + 1.69377e-05 Pseudo-metabolite of protein ENSG00000145020 [sMOMENT] + 0.000744343 prot_pool pseudometabolite for unmeasured proteins [autoPACMEN] -> Ammonia [mitochondrion] + 5,10-Methylenetetrahydrofolate [mitochondrion] + Dihydrolipoylprotein [mitochondrion]
   Genes: AMT

8. GCCcm Dihydrolipoylprotein + NAD+ --> Lipoylprotein + NADH + H+, EC 1.8.1.4
   NAD [mitochondrion] + Dihydrolipoylprotein [mitochondrion] + 5.35217e-07 Pseudo-metabolite of protein ENSG00000091140 [sMOMENT] + 2.89965e-05 prot_pool pseudometabolite for unmeasured proteins [autoPACMEN] -> H [mitochondrion] + NADH [mitochondrion] + Lipoylprotein [mitochondrion]
   Genes: DLD